AGORA2 Clostridium botulinum A2 str Kyoto: Peptide metabolism
Organism: Clostridium botulinum A2 str Kyoto
18 reactions and 9 genes.

reaction | equation | compartment | EC | gene rule | PMID
ALAASP1c: Hydrolysis of L-alanyl-L-aspartate | L-alanyl-L-aspartate + H2O <-> L-alanine + L-aspartate | cytosol | 3.4.11.23 | (CLM_RS19305 or CLM_RS18610 or WP_003359381.1) or (CLM_RS10645 or CLM_RS01930) or (CLM_RS15400 or CLM_RS11550 or CLM_RS07390) or CLM_RS18490 | -
ALAGLN1c: Hydrolysis of L-alanyl-L-glutamine | L-alanyl-L-glutamine + H2O <-> L-alanine + L-glutamine | cytosol | 3.4.11.23 | (WP_003359381.1 or CLM_RS18610 or CLM_RS19305) or (CLM_RS01930 or CLM_RS10645) or (CLM_RS15400 or CLM_RS11550 or CLM_RS07390) or CLM_RS18490 | -
ALAGLU1c: Hydrolysis of L-alanyl-L-glutamate | L-alanyl-L-glutamate + H2O <-> L-alanine + L-glutamate | cytosol | 3.4.11.23 | (CLM_RS19305 or CLM_RS18610 or WP_003359381.1) or (CLM_RS10645 or CLM_RS01930) or (CLM_RS15400 or CLM_RS11550 or CLM_RS07390) or CLM_RS18490 | -
ALAGLY1c: Hydrolysis of L-alanylglycine | L-alanylglycine + H2O <-> L-alanine + Glycine | cytosol | 3.4.11.23 | (WP_003359381.1 or CLM_RS19305 or CLM_RS18610) or (CLM_RS01930 or CLM_RS10645) or (CLM_RS15400 or CLM_RS07390 or CLM_RS11550) or CLM_RS18490 | -
ALAHIS1c: Hydrolysis of L-alanyl-L-histidine | L-alanyl-L-histidine + H2O <-> L-alanine + L-histidine | cytosol | 3.4.11.23 | (CLM_RS19305 or CLM_RS18610 or WP_003359381.1) or (CLM_RS10645 or CLM_RS01930) or (CLM_RS07390 or CLM_RS11550 or CLM_RS15400) or CLM_RS18490 | -
ALALEU1c: Hydrolysis of L-alanyl-L-leucine | L-alanyl-L-leucine + H2O <-> L-alanine + L-leucine | cytosol | 3.4.11.23 | (CLM_RS18610 or CLM_RS19305 or WP_003359381.1) or (CLM_RS10645 or CLM_RS01930) or (CLM_RS15400 or CLM_RS07390 or CLM_RS11550) or CLM_RS18490 | -
ALATHR1c: Hydrolysis of L-alanyl-L-threonine | L-alanyl-L-threonine + H2O <-> L-alanine + L-threonine | cytosol | 3.4.11.23 | (CLM_RS18610 or CLM_RS19305 or WP_003359381.1) or (CLM_RS01930 or CLM_RS10645) or (CLM_RS15400 or CLM_RS11550 or CLM_RS07390) or CLM_RS18490 | -
METALA1c: Hydrolysis of L-methionyl-L-alanine | H2O + L-methionyl-L-alanine <-> L-alanine + L-methionine | cytosol | 3.4.11.23 | (WP_003359381.1 or CLM_RS18610 or CLM_RS19305) or (CLM_RS10645 or CLM_RS01930) or (CLM_RS15400 or CLM_RS07390 or CLM_RS11550) or CLM_RS18490 | -
GLYMET1c: Hydrolysis of Glycyl-L-methionine | Glycyl-L-methionine + H2O <-> Glycine + L-methionine | cytosol | 3.4.11.23 | (WP_003359381.1 or CLM_RS18610 or CLM_RS19305) or (CLM_RS10645 or CLM_RS01930) or (CLM_RS15400 or CLM_RS11550 or CLM_RS07390) or CLM_RS18490 | -
GLYASN1c: Hydrolysis of Glycyl-L-asparagine | Glycyl-L-asparagine + H2O <-> L-asparagine + Glycine | cytosol | 3.4.11.23 | (WP_003359381.1 or CLM_RS18610 or CLM_RS19305) or (CLM_RS01930 or CLM_RS10645) or (CLM_RS11550 or CLM_RS07390 or CLM_RS15400) or CLM_RS18490 | -
GLYASP1c: Hydrolysis of Glycyl-L-aspartate | Glycyl-L-aspartate + H2O <-> L-aspartate + Glycine | cytosol | 3.4.11.23 | (WP_003359381.1 or CLM_RS19305 or CLM_RS18610) or (CLM_RS10645 or CLM_RS01930) or (CLM_RS15400 or CLM_RS11550 or CLM_RS07390) or CLM_RS18490 | -
GLYGLN1c: Hydrolysis of Glycyl-L-glutamine | Glycyl-L-glutamine + H2O <-> L-glutamine + Glycine | cytosol | 3.4.11.23 | (WP_003359381.1 or CLM_RS18610 or CLM_RS19305) or (CLM_RS01930 or CLM_RS10645) or (CLM_RS15400 or CLM_RS07390 or CLM_RS11550) or CLM_RS18490 | -
GLYGLU1c: Hydrolysis of Glycyl-L-glutamate | Glycyl-L-glutamate + H2O <-> L-glutamate + Glycine | cytosol | 3.4.11.23 | (CLM_RS18610 or CLM_RS19305 or WP_003359381.1) or (CLM_RS01930 or CLM_RS10645) or (CLM_RS11550 or CLM_RS07390 or CLM_RS15400) or CLM_RS18490 | -
GLYLEUHYDROc: Hydrolysis of Glycylleucine | Glycylleucine + H2O <-> Glycine + L-leucine | cytosol | 3.4.11.2 | (CLM_RS19305 or CLM_RS18610 or WP_003359381.1) or (CLM_RS01930 or CLM_RS10645) or (CLM_RS15400 or CLM_RS07390 or CLM_RS11550) or CLM_RS18490 | -
GLYPHEHYc: Hydrolysis of Glycylphenylalanine | Glycylphenylalanine + H2O <-> Glycine + L-phenylalanine | cytosol | 3.4.11.2 | (WP_003359381.1 or CLM_RS19305 or CLM_RS18610) or (CLM_RS01930 or CLM_RS10645) or (CLM_RS15400 or CLM_RS07390 or CLM_RS11550) or CLM_RS18490 | -
GLYPROPRO1c: Hydrolysis of Prolylglycine | Glycylproline + H2O <-> Glycine + L-proline | cytosol | 3.4.13.18 | (CLM_RS18610 or CLM_RS19305 or WP_003359381.1) or (CLM_RS10645 or CLM_RS01930) or (CLM_RS15400 or CLM_RS11550 or CLM_RS07390) or CLM_RS18490 | -
GLYTYR1c: Hydrolysis of Glycyl-L-tyrosine | Glycyl-L-tyrosine + H2O <-> Glycine + L-tyrosine | cytosol | 3.4.11.23 | (WP_003359381.1 or CLM_RS19305 or CLM_RS18610) or (CLM_RS10645 or CLM_RS01930) or (CLM_RS15400 or CLM_RS07390 or CLM_RS11550) or CLM_RS18490 | -
AMPTASEGC: Gly-Cys aminopeptidase | Gly-Cys + H2O -> L-cysteine + Glycine | cytosol | - | (WP_003359381.1 or CLM_RS19305 or CLM_RS18610) or (CLM_RS01930 or CLM_RS10645) or (CLM_RS15400 or CLM_RS11550 or CLM_RS07390) or CLM_RS18490 | -